Pathway: Naphthalene degradation - Pasteurella multocida subsp. multocida 3480
KEGG pathway pul00626
Organism: Pasteurella multocida subsp. multocida 3480 (Prokaryotes > Bacteria > other Gammaproteobacteria > Pasteurella)
Derived from the reference map by orthology, which does not show that the pathway is active here.
Class: Metabolism > Xenobiotics biodegradation and metabolism

Reactions
1-Hydroxymethylnaphthalene => 1-Naphthaldehyde. 1-Hydroxymethylnaphthalene + NAD+ <=> 1-Naphthaldehyde + NADH + H+ (R06917, EC 1.1.1.1). Catalysed by acetaldehyde dehydrogenase / alcohol dehydrogenase: NT08PM_1773.
(2-Naphthyl)methanol => 2-Naphthaldehyde. (2-Naphthyl)methanol + NAD+ <=> 2-Naphthaldehyde + NADH + H+ (R06927, EC 1.1.1.1). Catalysed by acetaldehyde dehydrogenase / alcohol dehydrogenase: NT08PM_1773.
